Pyruvate metabolism in an organism or community that the file does not name
Subsystem of l_rhamnosus_GG (BioSystemsUM/lab_models), a genome-scale metabolic model of an organism or community that the file does not name. It holds 6 reactions and 11 genes.
The model file names no subsystems; reactions are grouped by the subsystem or pathway that their identifiers have in BiGG, VMH, KEGG or MetaCyc, so a group may be only a fragment of its pathway.

1. Oxaloacetate decarboxylase, EC 1.1.1.38, 1.1.1.40, 4.1.1.3
   H+ + Oxaloacetate -> CO2 + Pyruvate  (cytoplasm)
   Genes: LG00726 [LGG_00726] or LG02910 [LGG_02910]

2. Pyruvate formate lyase, EC 2.3.1.54
   CoA + Pyruvate -> Acetyl-CoA + Formate  (cytoplasm)
   Genes: LG01357 [LGG_01357]

3. Phosphotransacetylase, EC 2.3.1.8
   Acetyl-CoA + Phosphate <-> Acetyl phosphate + CoA  (cytoplasm)
   Genes: LG00959 [LGG_00959]

4. Pyruvate oxidase
   O2 + Phosphate + Pyruvate -> Acetyl phosphate + CO2 + Hydrogen peroxide  (cytoplasm)
   Genes: LG01836 [LGG_01836] or LG02145 [LGG_02145] or LG00525 [LGG_00525]

5. LO, EC 1.13.12.4
   L-Lactate + O2 -> Acetate + CO2 + H2O  (cytoplasm)
   Genes: LG01127 [LGG_01127] or LG00707 [LGG_00707] or LG00167 [LGG_00167]

6. Alcohol dehydrogenase (ethanol), EC 1.1.1.1, 1.1.1.71
   Ethanol + NAD+ <-> Acetaldehyde + H+ + NADH  (cytoplasm)
   Genes: LG01228 [LGG_01228]